Transport, extracellular in Clostridium botulinum BKT015925 (part 2 of 2)
Subsystem of AGORA2 Clostridium botulinum BKT015925, a genome-scale metabolic model of Clostridium botulinum BKT015925, version 2.01. It holds 189 reactions and 110 genes.

- L-isoleucine [extracellular space] + Sodium [extracellular space] -> L-isoleucine [cytosol] + Sodium [cytosol]. Transport of L-Isoleucine  via Sodium Symport, encoded by 929506.3.1167_27.peg or 929506.3.2087_27.peg or 929506.3.784_27.peg.
- H+ [extracellular space] + indole-3-acetate [extracellular space] <-> H+ [cytosol] + indole-3-acetate [cytosol]. Indole-3-acetate transport in via proton symport reversible, no gene assigned.
- H+ [extracellular space] + Inosine [extracellular space] <-> H+ [cytosol] + Inosine [cytosol]. Inosine Transport in via Proton Symport, Reversible, encoded by CBC4_RS06570.
- ATP [cytosol] + H2O [cytosol] + Isethionic acid [extracellular space] -> ADP [cytosol] + H+ [cytosol] + Isethionic acid [cytosol] + phosphate [cytosol]. isethionate transport via ABC system, encoded by unknown gene and CBC4_RS08065 and unknown gene.
- L-cysteate(1-) [extracellular space] + ATP [cytosol] + H2O [cytosol] -> L-cysteate(1-) [cytosol] + ADP [cytosol] + H+ [cytosol] + phosphate [cytosol]. L-cysteate transport via ABC system, encoded by unknown genes and CBC4_RS08065.
- H+ [extracellular space] + L-leucine [extracellular space] <-> H+ [cytosol] + L-leucine [cytosol]. L-leucine reversible transport via proton symport, encoded by CBC4_RS02385 or CBC4_RS04290 or CBC4_RS08770.
- L-leucine [extracellular space] + Sodium [extracellular space] -> L-leucine [cytosol] + Sodium [cytosol]. Transport of L-Leucine via Sodium Symport, encoded by 929506.3.1167_27.peg or 929506.3.2087_27.peg or 929506.3.784_27.peg.
- H+ [extracellular space] + L-lysine [extracellular space] <-> H+ [cytosol] + L-lysine [cytosol]. L-lysine reversible transport via proton symport, no gene assigned.
- H+ [extracellular space] + L-lactate [extracellular space] <-> H+ [cytosol] + L-lactate [cytosol]. L-Lactate Reversible Transport via Proton Symport, encoded by CBC4_RS04025.
- ATP [cytosol] + H2O [cytosol] + Maltohexaose [extracellular space] -> ADP [cytosol] + H+ [cytosol] + Maltohexaose [cytosol] + phosphate [cytosol]. maltohexaose transport via ABC system, encoded by CBC4_RS00465 or CBC4_RS00470 or CBC4_RS00455.
- ATP [cytosol] + H2O [cytosol] + maltotriose [extracellular space] -> ADP [cytosol] + H+ [cytosol] + maltotriose [cytosol] + phosphate [cytosol]. Maltotriose transport via ABC system (EC 3.6.3), encoded by unknown gene and CBC4_RS00470 and CBC4_RS00455 and CBC4_RS00465.
- ATP [cytosol] + H2O [cytosol] + Maltose [extracellular space] -> ADP [cytosol] + H+ [cytosol] + Maltose [cytosol] + phosphate [cytosol]. maltose transport via ABC system (EC 3.6.3.19), encoded by CBC4_RS00455 or unknown genes and CBC4_RS00460) or (CBC4_RS00470 and CBC4_RS00465 and unknown gene).
- Maltose [extracellular space] + Phosphoenolpyruvate [cytosol] -> Maltose 6-phosphate [cytosol] + Pyruvate [cytosol]. maltose transport via PEP:Pyr PTS, encoded by unknown gene and (CBC4_RS01440 or CBC4_RS10390) and unknown genes.
- ATP [cytosol] + H2O [cytosol] + mannotriose (beta-1,4) [extracellular space] -> ADP [cytosol] + H+ [cytosol] + mannotriose (beta-1,4) [cytosol] + phosphate [cytosol]. mannotriose transport via ABC transporter, no gene assigned.
- ATP [cytosol] + H2O [cytosol] + D-Mannose [extracellular space] -> ADP [cytosol] + H+ [cytosol] + D-Mannose [cytosol] + phosphate [cytosol]. mannose transport via ABC transporter, no gene assigned.
- D-Mannose [extracellular space] + Phosphoenolpyruvate [cytosol] -> D-Mannose 6-phosphate [cytosol] + Pyruvate [cytosol]. D-mannose transport via PEP:Pyr PTS, encoded by (CBC4_RS03970 or CBC4_RS04775) or ((CBC4_RS01440 or CBC4_RS10390) and unknown gene and CBC4_RS03965 and (CBC4_RS03955 or CBC4_RS03960) and (CBC4_RS03955 or CBC4_RS03960)).
- methanol [extracellular space] <-> methanol [cytosol]. Methanol Diffusion, no gene assigned.
- ATP [cytosol] + H2O [cytosol] + L-methionyl-L-alanine [extracellular space] -> ADP [cytosol] + H+ [cytosol] + L-methionyl-L-alanine [cytosol] + phosphate [cytosol]. L-methionyl-L-alanine transport via ABC system, encoded by CBC4_RS04680 or CBC4_RS04670 or CBC4_RS04675 or CBC4_RS11145.
- ATP [cytosol] + H2O [cytosol] + D-Methionine [extracellular space] -> ADP [cytosol] + H+ [cytosol] + D-Methionine [cytosol] + phosphate [cytosol]. D-methionine transport via ABC system, encoded by CBC4_RS09615 and CBC4_RS09610 and unknown gene.
- ATP [cytosol] + H2O [cytosol] + L-Methionine Sulfoxide [extracellular space] -> ADP [cytosol] + H+ [cytosol] + L-Methionine Sulfoxide [cytosol] + phosphate [cytosol]. L-methionine S-oxide transport via ABC system, encoded by CBC4_RS09615 and CBC4_RS09610 and unknown gene.
- ATP [cytosol] + H2O [cytosol] + L-methionine-R-sulfoxide [extracellular space] -> ADP [cytosol] + H+ [cytosol] + L-methionine-R-sulfoxide [cytosol] + phosphate [cytosol]. L-methionine R-oxide transport via ABC system, encoded by unknown gene and CBC4_RS09610 and CBC4_RS09615.
- ATP [cytosol] + H2O [cytosol] + L-methionine [extracellular space] -> ADP [cytosol] + H+ [cytosol] + L-methionine [cytosol] + phosphate [cytosol]. L-methionine transport via ABC system, encoded by 929506.3.2252_25.peg or 929506.3.2253_24.peg or 929506.3.2254_23.peg.
- H+ [extracellular space] + L-methionine [extracellular space] <-> H+ [cytosol] + L-methionine [cytosol]. L-methionine reversible transport via proton symport, encoded by 929506.3.723.peg.
- Menaquinone 7 [extracellular space] -> Menaquinone 7 [cytosol]. Menaquinone secretion (menaquinone 7), no gene assigned.
- D-Mannitol [extracellular space] + Phosphoenolpyruvate [cytosol] -> D-Mannitol 1-phosphate [cytosol] + Pyruvate [cytosol]. mannitol transport via PEP:Pyr PTS, encoded by unknown gene and (CBC4_RS10390 or CBC4_RS01440) and unknown genes.
- H+ [extracellular space] + Mn2+ [extracellular space] -> H+ [cytosol] + Mn2+ [cytosol]. manganese transport in via proton symport, no gene assigned.
- ATP [cytosol] + H2O [cytosol] + 3-(n-Morpholino)Propanesulfonic Acid [extracellular space] -> ADP [cytosol] + H+ [cytosol] + 3-(n-Morpholino)Propanesulfonic Acid [cytosol] + phosphate [cytosol]. MOPS transport via ABC system, encoded by CBC4_RS08065 and unknown genes.
- ATP [cytosol] + H2O [cytosol] + methanesulfonate [extracellular space] -> ADP [cytosol] + H+ [cytosol] + methanesulfonate [cytosol] + phosphate [cytosol]. methanesulfonate transport via ABC system (periplasm), encoded by CBC4_RS08065 and unknown genes.
- ATP [cytosol] + H2O [cytosol] + Nicotinate [extracellular space] -> ADP [cytosol] + H+ [cytosol] + Nicotinate [cytosol] + phosphate [cytosol]. Nicotinic acid transport in via ABC transporter, encoded by 929506.3.1155.peg.
- H+ [extracellular space] + Sodium [cytosol] <-> H+ [cytosol] + Sodium [extracellular space]. Sodium Proton Antiporter (H:Na Is 1:1), encoded by CBC4_RS09370 or (CBC4_RS09370 and unknown gene).
- H+ [extracellular space] + Neoprontosil [extracellular space] <-> H+ [cytosol] + Neoprontosil [cytosol]. Neoprontosil transport via proton symport, no gene assigned.
- Ammonium [extracellular space] <-> Ammonium [cytosol]. Transport of Ammonium ion (EC 3.2.1.18), no gene assigned.
- O2 [extracellular space] -> O2 [cytosol]. O2 transport in via diffusion, no gene assigned.
- H+ [extracellular space] + Olsalazine [extracellular space] <-> H+ [cytosol] + Olsalazine [cytosol]. Olsalazine transport via proton symport, no gene assigned.
- H+ [extracellular space] + phenylacetate [extracellular space] <-> H+ [cytosol] + phenylacetate [cytosol]. phenylacetate transport in via proton symporter, no gene assigned.
- ATP [cytosol] + H2O [cytosol] + Lead [cytosol] -> ADP [cytosol] + H+ [cytosol] + Lead [extracellular space] + phosphate [cytosol]. Lead (Pb+2) ABC transporter, encoded by CBC4_RS11685 or CBC4_RS08045 or CBC4_RS07940.
- H+ [extracellular space] + p-Cresol [extracellular space] <-> H+ [cytosol] + p-Cresol [cytosol]. p-cresol transport via proton symport, no gene assigned.
- H+ [extracellular space] + L-phenylalanine [extracellular space] <-> H+ [cytosol] + L-phenylalanine [cytosol]. L-phenylalanine reversible transport via proton symport, no gene assigned.
- Pimelate [extracellular space] <-> Pimelate [cytosol]. pimelate transport via diffusion, reversible, no gene assigned.
- ATP [cytosol] + H2O [cytosol] + phosphate [extracellular space] -> ADP [cytosol] + H+ [cytosol] + 2 phosphate [cytosol]. phosphate transport via ABC system (EC 3.6.3.27), encoded by CBC4_RS07565 and CBC4_RS07555 and CBC4_RS07560 and CBC4_RS07570.
- 3 Sodium [extracellular space] + phosphate [extracellular space] -> 3 Sodium [cytosol] + phosphate [cytosol]. PIt7ir, encoded by CBC4_RS01435.
- ATP [cytosol] + H2O [cytosol] + (R)-Pantothenate [extracellular space] -> ADP [cytosol] + H+ [cytosol] + phosphate [cytosol] + (R)-Pantothenate [cytosol]. Pantothenate transport via ECF transporter, encoded by 929506.3.2086.peg or 929506.3.515.peg.
- H+ [extracellular space] + Prontosil [extracellular space] <-> H+ [cytosol] + Prontosil [cytosol]. Prontosil transport via proton symport, no gene assigned.
- ATP [cytosol] + H2O [cytosol] + L-proline [extracellular space] -> ADP [cytosol] + H+ [cytosol] + phosphate [cytosol] + L-proline [cytosol]. L-proline transport via ABC system, encoded by CBC4_RS11855.
- H+ [extracellular space] + L-proline [extracellular space] <-> H+ [cytosol] + L-proline [cytosol]. L-Proline Reversible Transport via Proton Symport, no gene assigned.
- ATP [cytosol] + H2O [cytosol] + Putrescine [extracellular space] -> ADP [cytosol] + H+ [cytosol] + phosphate [cytosol] + Putrescine [cytosol]. Putrescine-ABC transport (EC 3.6.3.31), encoded by unknown gene and CBC4_RS01830 and unknown genes and CBC4_RS01825 and CBC4_RS01835 and CBC4_RS01820.
- ATP [cytosol] + H2O [cytosol] + Pyridoxamine [extracellular space] -> ADP [cytosol] + H+ [cytosol] + phosphate [cytosol] + Pyridoxamine [cytosol]. Pyridoxamine transport via ECF transporter, no gene assigned.
- ATP [cytosol] + H2O [cytosol] + Pyridoxine [extracellular space] -> ADP [cytosol] + H+ [cytosol] + phosphate [cytosol] + Pyridoxine [cytosol]. Pyridoxine transport via ECF transporter, encoded by 929506.3.846_18.peg.
- H+ [extracellular space] + Riboflavin [extracellular space] <-> H+ [cytosol] + Riboflavin [cytosol]. riboflavin transport in via proton symport reversible, encoded by CBC4_RS11230.
- ATP [cytosol] + H2O [cytosol] + Riboflavin [extracellular space] -> ADP [cytosol] + H+ [cytosol] + phosphate [cytosol] + Riboflavin [cytosol]. Riboflavin Transport (ATP Dependent), encoded by 929506.3.2552.peg.
- Phosphoenolpyruvate [cytosol] + Salicin [extracellular space] -> Pyruvate [cytosol] + Salicin 6-phosphate [cytosol]. salicin transport via PEP:Pyr PTS, encoded by unknown genes and (CBC4_RS10390 or CBC4_RS01440) and unknown genes.
- H+ [extracellular space] + Sulfanilamide [extracellular space] <-> H+ [cytosol] + Sulfanilamide [cytosol]. Sulfanilamide transport via proton symport, no gene assigned.
- Phosphoenolpyruvate [cytosol] + D-glucitol [extracellular space] -> Pyruvate [cytosol] + D-Sorbitol 6-phosphate [cytosol]. D sorbitol transport via PEPPyr PTS, encoded by unknown genes and (CBC4_RS10390 or CBC4_RS01440) and unknown genes.
- H+ [extracellular space] + L-serine [extracellular space] <-> H+ [cytosol] + L-serine [cytosol]. L-serine reversible transport via proton symport, no gene assigned.
- H+ [extracellular space] + Skatole, methylindole [extracellular space] <-> H+ [cytosol] + Skatole, methylindole [cytosol]. Skatole transport via proton symport reversible, no gene assigned.
- H+ [extracellular space] + sulfate [extracellular space] <-> H+ [cytosol] + sulfate [cytosol]. sulfate transport in via proton symport, encoded by CBC4_RS01535.
- ATP [cytosol] + H2O [cytosol] + Spermidine [extracellular space] -> ADP [cytosol] + H+ [cytosol] + phosphate [cytosol] + Spermidine [cytosol]. spermidine transport via ABC system (EC 3.6.3.31), encoded by CBC4_RS01820 and CBC4_RS01835 and CBC4_RS01825 and unknown gene and CBC4_RS01830 and unknown genes.
- H+ [extracellular space] + Sulfasalazine [extracellular space] <-> H+ [cytosol] + Sulfasalazine [cytosol]. Sulfasalazine transport via proton symport, no gene assigned.
- Succinate [cytosol] <-> Succinate [extracellular space]. Succinate transport via diffusion, no gene assigned.
- Phosphoenolpyruvate [cytosol] + Sucrose [extracellular space] -> Pyruvate [cytosol] + Sucrose 6-phosphate [cytosol]. sucrose transport via PEP:Pyr PTS (EC 2.7.1.69), encoded by unknown gene and (CBC4_RS10390 or CBC4_RS01440) and unknown genes.
- ATP [cytosol] + H2O [cytosol] + sulfoacetate [extracellular space] -> ADP [cytosol] + H+ [cytosol] + phosphate [cytosol] + sulfoacetate [cytosol]. sulfoacetate transport via ABC system, encoded by unknown genes and CBC4_RS08065.
- H+ [extracellular space] + Sulfapyridine [extracellular space] <-> H+ [cytosol] + Sulfapyridine [cytosol]. Sulfapyridine transport via proton symport, no gene assigned.
- H+ [extracellular space] + 1,2,4-Triaminobenzene [extracellular space] <-> H+ [cytosol] + 1,2,4-Triaminobenzene [cytosol]. 1 2 4-Triaminobenzene transport via proton symport, no gene assigned.
- ATP [cytosol] + H2O [cytosol] + Taurine [extracellular space] -> ADP [cytosol] + H+ [cytosol] + phosphate [cytosol] + Taurine [cytosol]. taurine transport via ABC system (EC 3.6.3.36), encoded by (CBC4_RS08065 and unknown genes or CBC4_RS08075.
- H+ [extracellular space] + Thymidine [extracellular space] <-> H+ [cytosol] + Thymidine [cytosol]. Thymidine Transport in via Proton Symport Reversible, encoded by CBC4_RS06570.
- ATP [cytosol] + H2O [cytosol] + Thiamin [extracellular space] -> ADP [cytosol] + H+ [cytosol] + phosphate [cytosol] + Thiamin [cytosol]. thiamine transport via ABC system, encoded by 929506.3.1218_24.peg or 929506.3.1219_25.peg.
- H+ [extracellular space] + L-threonine [extracellular space] <-> H+ [cytosol] + L-threonine [cytosol]. L-threonine reversible transport via proton symport, no gene assigned.
- H+ [extracellular space] + trimethylamine [extracellular space] <-> H+ [cytosol] + trimethylamine [cytosol]. Trimethylamine transport via proton symport, reversible, no gene assigned.
- Phosphoenolpyruvate [cytosol] + Trehalose [extracellular space] -> Pyruvate [cytosol] + alpha,alpha-Trehalose 6-phosphate [cytosol]. trehalose transport via PEP:Pyr PTS (EC 2.7.1.69), encoded by unknown genes and (CBC4_RS10390 or CBC4_RS01440).
- H+ [extracellular space] + L-tryptophan [extracellular space] <-> H+ [cytosol] + L-tryptophan [cytosol]. L-tryptophan reversible transport via proton symport, encoded by 929506.3.2208_18.peg.
- H+ [extracellular space] + L-tyrosine [extracellular space] <-> H+ [cytosol] + L-tyrosine [cytosol]. L-tyrosine reversible transport via proton symport, no gene assigned.
- H+ [extracellular space] + uracil [extracellular space] -> H+ [cytosol] + uracil [cytosol]. uracil transport in via proton symport, encoded by CBC4_RS09650.
- Urea [extracellular space] <-> Urea [cytosol]. Urea Transport via Facilitate Diffusion, no gene assigned.
- H+ [extracellular space] + Uridine [extracellular space] <-> H+ [cytosol] + Uridine [cytosol]. Uridine Transport in via Proton Symport Reversible, encoded by CBC4_RS06570.
- H+ [extracellular space] + L-valine [extracellular space] <-> H+ [cytosol] + L-valine [cytosol]. L-valine reversible transport via proton symport, encoded by CBC4_RS08770 or CBC4_RS04290 or CBC4_RS02385.
- Sodium [extracellular space] + L-valine [extracellular space] -> Sodium [cytosol] + L-valine [cytosol]. L-Valine Transport in via Sodium Symport, encoded by 929506.3.1167_27.peg or 929506.3.2087_27.peg or 929506.3.784_27.peg.
- ATP [cytosol] + H2O [cytosol] + Zinc [extracellular space] -> ADP [cytosol] + H+ [cytosol] + phosphate [cytosol] + Zinc [cytosol]. zinc transport via ABC system (EC 3.6.3.5), encoded by CBC4_RS11170 and CBC4_RS00730 and CBC4_RS00735.
- L-glutamate [extracellular space] + Sodium [extracellular space] -> L-glutamate [cytosol] + Sodium [cytosol]. Major Facilitator (Mfs) Tcdb:2.A.18.6.3, encoded by (CBC4_RS03560 or CBC4_RS03205) or CBC4_RS06825.
- Chloride [extracellular space] <-> Chloride [cytosol]. Major Facilitator(MFS) TCDB:2.A.1.14.6, no gene assigned.
- 7-Aminoclonazepam [extracellular space] <-> 7-Aminoclonazepam [cytosol]. 7-Aminoclonazepam transport, reversible, hypothetical reaction, no gene assigned.
- 7-Amino Nitrozepam [extracellular space] <-> 7-Amino Nitrozepam [cytosol]. 7-Amino Nitrozepam transport, reversible, hypothetical reaction, no gene assigned.
- Chloramphenicol [extracellular space] <-> Chloramphenicol [cytosol]. Chloramphenicol transport, reversible, hypothetical reaction, no gene assigned.
- Clonazepam [extracellular space] <-> Clonazepam [cytosol]. Clonazepam transport, reversible, hypothetical reaction, no gene assigned.
- Nitrosochloramphenicol [extracellular space] <-> Nitrosochloramphenicol [cytosol]. Nitrosochloramphenicol transport, reversible, hypothetical reaction, no gene assigned.
- Nitrazepam, Benzalin, Neozepam [extracellular space] <-> Nitrazepam, Benzalin, Neozepam [cytosol]. Nitrazepam transport, reversible, hypothetical reaction, no gene assigned.
- ATP [cytosol] + Cu2+ [extracellular space] + H2O [cytosol] -> ADP [cytosol] + Cu2+ [cytosol] + H+ [cytosol] + phosphate [cytosol]. Copper transport via ABC system (EC 3.6.3.4), encoded by CBC4_RS11685 or CBC4_RS08045 or CBC4_RS07940.
- ATP [cytosol] + Cu2+ [cytosol] + H2O [cytosol] -> ADP [cytosol] + Cu2+ [extracellular space] + H+ [cytosol] + phosphate [cytosol]. Copper export via ATPase (EC 3.6.3, 3.6.3.4), encoded by CBC4_RS11685 or CBC4_RS08045 or CBC4_RS07940.
- ATP [cytosol] + Folate [cytosol] + H2O [cytosol] -> ADP [cytosol] + Folate [extracellular space] + H+ [cytosol] + phosphate [cytosol]. Folate Transport by ABCa11, encoded by 929506.3.2085_25.peg or 929506.3.580_27.peg or 929506.3.581_27.peg or 929506.3.582_26.peg.
- Folate [extracellular space] + H+ [extracellular space] <-> Folate [cytosol] + H+ [cytosol]. Folate Transport via Proton Symport, no gene assigned.
- potassium [extracellular space] <-> potassium [cytosol]. potassium transport via uniport reversible (facilitated diffusion), no gene assigned.
- H+ [extracellular space] + potassium [cytosol] -> H+ [cytosol] + potassium [extracellular space]. potassium proton antiporter irreversible, encoded by CBC4_RS04830 or CBC4_RS04835.
- ATP [cytosol] + H2O [cytosol] + magnesium [extracellular space] -> ADP [cytosol] + H+ [cytosol] + magnesium [cytosol] + phosphate [cytosol]. magnesium transport via ABC system (EC 3.6.3.2), no gene assigned.
- magnesium [cytosol] <-> magnesium [extracellular space]. magnesium transport in/out via permease (no H+), encoded by (WP_013724978.1 or WP_013726653.1) or (CBC4_RS12450 or CBC4_RS04260).
- ATP [cytosol] + H2O [cytosol] + D-ribose [cytosol] -> ADP [cytosol] + H+ [cytosol] + phosphate [cytosol] + D-ribose [extracellular space]. D-ribose transport out via ABC system, encoded by CBC4_RS09505 and CBC4_RS09495 and CBC4_RS09490 and CBC4_RS09500.
- ATP [cytosol] + H2O [cytosol] + D-ribose [extracellular space] -> ADP [cytosol] + H+ [cytosol] + phosphate [cytosol] + D-ribose [cytosol]. D-ribose transport via ABC system (EC 3.6.3.17), encoded by CBC4_RS09505 and CBC4_RS09495 and CBC4_RS09500 and CBC4_RS09490.